28135.5 (emmamglass/PATHGENN): Arginine and proline metabolism
Organism: Segatella oris
13 reactions and 12 genes.
The model file names no subsystems; reactions are grouped by the subsystem or pathway that their identifiers have in BiGG, VMH, KEGG or MetaCyc, so a group may be only a fragment of its pathway.
Identifiers like vei:Veis_0353 are KEGG genes, often of other species, which seem to stand in for this genome's matching genes.

- 4-Guanidinobutanamide + H2O => 4-Guanidinobutanoate + NH3 in the cytosol. 4-Guanidinobutanamide amidohydrolase (EC 3.5.1.4), encoded by vei:Veis_0353 or lagg:B0E33_10030.
- (2S,4R)-2-amino-4-hydroxypentanedioate + 2-Oxoglutarate <=> (2R)-2-hydroxy-4-oxopentanedioate + L-Glutamate in the cytosol. L-erythro-4-Hydroxyglutamate:2-oxoglutarate aminotransferase (EC 2.6.1.1, 2.6.1.23), encoded by poc:NCTC13071_02327 or poc:NCTC13071_01799.
- L-Arginine + H+ <=> Agmatine + CO2 in the cytosol. ARGDC (EC 4.1.1.19), encoded by poc:NCTC13071_00437.
- H2O + Agmatine => N-Carbamoylputrescine + NH3 in the cytosol. AGMATINE-DEIMINASE-RXN (EC 3.5.3.12), encoded by btho:Btheta7330_02506 or poc:NCTC13071_00743.
- N-Carbamoylputrescine + H2O + 2 H+ => CO2 + NH3 + Putrescine in the cytosol. N-Carbamoylputrescine amidohydrolase (EC 3.5.1.53), encoded by poc:NCTC13071_02738.
- Acetyl-CoA + Putrescine => N-Acetylputrescine + CoA + H+ in the cytosol. Acetyl-Coa:Putrescine N-Acetyltransferase (EC 2.3.1.57), encoded by poc:NCTC13071_01299.
- Ornithine + Carbamoylphosphate => Citrulline + Phosphate + H+ in the cytosol. Carbamoyl-phosphate:L-ornithine carbamoyltransferase (EC 2.1.3.3), encoded by stq:Spith_0607.
- L-Proline + NADP <=> 1-Pyrroline-5-carboxylate + NADPH + 2 H+ in the cytosol. 1-pyrroline-5-carboxylate reductase (EC 1.5.1.2), encoded by ddt:AAY81_03760.
- NAD + L-Proline <=> NADH + 2 H+ + 1-Pyrroline-5-carboxylate in the cytosol. 1-pyrroline-5-carboxylate reductase (EC 1.5.1.2), encoded by ddt:AAY81_03760.
- trans-4-Hydroxy-L-proline + NAD <=> 3-Hydroxy-L-1-pyrroline-5-carboxylate + NADH + 2 H+ in the cytosol. HPROa (EC 1.5.1.2), encoded by ddt:AAY81_03760.
- NADP + trans-4-Hydroxy-L-proline <=> NADPH + 2 H+ + 3-Hydroxy-L-1-pyrroline-5-carboxylate in the cytosol. L-hydroxyproline dehydrogenase (NADP) (EC 1.5.1.2), encoded by ddt:AAY81_03760.
- (2S)-2-amino-5-[(3-aminopropyl)amino]pentanoate + H+ => CO2 + Spermidine in the cytosol. carboxyspermidine carboxy-lyase (spermidine-forming) (EC 4.1.1.-, 4.1.1.96), encoded by poc:NCTC13071_01045.
- (2S)-2-amino-4-[(3-aminopropyl)amino]butanoate + H+ => Bis(3-aminopropyl)amine + CO2 in the cytosol. carboxynorspermidine carboxy-lyase (norspermidine-forming) (EC 4.1.1.-, 4.1.1.96), encoded by poc:NCTC13071_01045.